AGORA 1.03 Ruminococcus torques L2-14: Citric acid cycle
Organism: Ruminococcus torques L2-14
12 reactions and 14 genes.

reaction | equation | compartment | EC | gene rule | PMID
ICDHy: Isocitrate Dehydrogenase (NADP) | Isocitrate + NADP+ -> 2-Oxoglutarate + CO2 + NADPH | cytosol | - | 657313.3.peg.1837 | -
OAASr: Oxaloacetate synthase, reversible | Citrate + CoA + H+ <-> Acetyl-CoA + H2O + Oxaloacetate | cytosol | - | 657313.3.peg.1302 or 657313.3.peg.381 | -
PPCKr: phosphoenolpyruvate carboxykinase | ATP + Oxaloacetate <-> ADP + CO2 + Phosphoenolpyruvate | cytosol | - | 657313.3.peg.84 | -
SUCD4: succinate dehyrdogenase | FADH2 + Ubiquinone-8 <-> FAD + Ubiquinol-8 | cytosol | - | (657313.3.peg.2246 and 657313.3.peg.2247) or (657313.3.peg.2729 and 657313.3.peg.2730) | -
FRD2: fumarate reductase | Fumarate + Menaquinol 8 -> Menaquinone 8 + Succinate | cytosol | - | (657313.3.peg.2246 and 657313.3.peg.2247) or (657313.3.peg.2729 and 657313.3.peg.2730) or 657313.3.peg.465 | -
SUCDimq: succinate dehydrogenase (irreversible) (menaquinone8) | Menaquinone 8 + Succinate -> Fumarate + Menaquinol 8 | cytosol | - | (657313.3.peg.2246 and 657313.3.peg.2247 and 657313.3.peg.2248) or (657313.3.peg.2728 and 657313.3.peg.2729 and 657313.3.peg.2730) | -
FRD3: fumarate reductase | 2-Demethylmenaquinol 8 + Fumarate -> 2-Demethylmenaquinone 8 + Succinate | cytosol | 1.3.99.1 | (657313.3.peg.2246 and 657313.3.peg.2247) or (657313.3.peg.2729 and 657313.3.peg.2730) or 657313.3.peg.465 | -
SUCD1: succinate dehydrogenase | FAD + Succinate <-> FADH2 + Fumarate | cytosol | 1.3.5.1 | (657313.3.peg.2246 and 657313.3.peg.2247) or (657313.3.peg.2729 and 657313.3.peg.2730) or 657313.3.peg.465 | -
FRD7: fumarate reductase | Fumarate + Ubiquinol-8 -> Ubiquinone-8 + Succinate | cytosol | - | - | -
SUCDi: succinate dehydrogenase (irreversible) | Ubiquinone-8 + Succinate -> Fumarate + Ubiquinol-8 | cytosol | - | (657313.3.peg.2246 and 657313.3.peg.2247) or (657313.3.peg.2729 and 657313.3.peg.2730) or 657313.3.peg.465 | -
FUM: Fumarase | Fumarate + H2O <-> (S)-malate(2-) | cytosol | 4.2.1.2 | 657313.3.peg.859 or 657313.3.peg.860 | -
ME1: malic enzyme (NAD) | (S)-malate(2-) + NAD+ -> CO2 + NADH + pyruvate | cytosol | 1.1.1.38, 1.1.1.39 | 657313.3.peg.1614 | -